Riboflavin metabolism in endosymbiont of unidentified scaly snail isolate Monju
Subsystem of KBase model GCF_000801295.1, a genome-scale metabolic model of endosymbiont of unidentified scaly snail isolate Monju. It holds 9 reactions and 5 genes.
The model file names no subsystems; reactions are grouped by the subsystem or pathway that their identifiers have in BiGG, VMH, KEGG or MetaCyc, so a group may be only a fragment of its pathway.

1. D-ribulose 5-phosphate formate-lyase (L-3,4-dihydroxybutan-2-one 4-phosphate-forming), EC 4.1.99.12
   D-Ribulose5-phosphate → Formate + H+ + 3-4-dihydroxy-2-butanone4-phosphate  (cytosol)
   Genes: EBS_RS08450

2. 5-amino-6-(D-ribitylamino)uracil butanedionetransferase, EC 2.5.1.78
   4--1-D-Ribitylamino-5-aminouracil + 3-4-dihydroxy-2-butanone4-phosphate ⇌ 2 H2O + Phosphate + H+ + 6-7-Dimethyl-8--1-D-ribityllumazine  (cytosol)
   Genes: EBS_RS08445

3. 6,7-Dimethyl-8-(1-D-ribityl)lumazine:6,7-dimethyl-8-(1-D-ribityl)lumazine 2,3-butanediyltransferase, EC 2.5.1.9
   H+ + 2 6-7-Dimethyl-8--1-D-ribityllumazine → Riboflavin + 4--1-D-Ribitylamino-5-aminouracil  (cytosol)
   Genes: EBS_RS04470

4. ATP:riboflavin 5'-phosphotransferase, EC 2.7.1.26
   ATP + Riboflavin ⇌ ADP + FMN + H+  (cytosol)
   Genes: EBS_RS02950

5. ATP:FMN adenylyltransferase, EC 2.7.7.2
   ATP + FMN → PPi + FAD  (cytosol)
   Genes: EBS_RS02950

6. GTP 7,8-8,9-dihydrolase (diphosphate-forming), EC 3.5.4.25
   3 H2O + GTP → PPi + Formate + 3 H+ + 2,5-Diamino-6-(5'-phosphoribosylamino)-4-pyrimidineone  (cytosol)
   Genes: EBS_RS08450

7. 2,5-Diamino-6-hydroxy-4-(5-phosphoribosylamino)-pyrimidine 2-aminohydrolase, EC 3.5.4.26
   H2O + H+ + 2,5-Diamino-6-(5'-phosphoribosylamino)-4-pyrimidineone → NH3 + 5-Amino-6--5-phosphoribosylaminouracil  (cytosol)
   Genes: EBS_RS04000

8. 5-amino-6-(5-phosphoribitylamino)uracil:NADP+ 1'-oxidoreductase, EC 1.1.1.193
   NADP + 5-Amino-6--5-phosphoribitylaminouracil ⇌ NADPH + H+ + 5-Amino-6--5-phosphoribosylaminouracil  (cytosol)
   Genes: EBS_RS04000

9. pyrimidine phosphatase, EC 3.1.3.-, 3.1.3.104
   H2O + 5-Amino-6--5-phosphoribitylaminouracil → Phosphate + 4--1-D-Ribitylamino-5-aminouracil  (cytosol)

Genes: EBS_RS08450, EBS_RS02950, EBS_RS08445, EBS_RS04470, EBS_RS04000